v4.1.2 (Halion1/dFBA-Y.lipo): RNA degradation
Organism: Yarrowia lipolytica
3 reactions and 2 genes.

reaction | equation | compartment | EC | gene rule | PMID
y000366: enolase | 2-phospho-D-glyceric acid ⇌ H2O + phosphoenolpyruvate | cytoplasm | 4.2.1.11 | YALI0F16819g | 7520111
y000886: phosphofructokinase | ATP + D-fructose 6-phosphate → ADP + D-fructose 1,6-bisphosphate + H+ | cytoplasm | 2.7.1.11 | YALI0D16357g and YALI0D16357g | 3007939
y000887: phosphofructokinase (s7p) | ATP + sedoheptulose 7-phosphate → ADP + H+ + sedoheptulose 1,7-bisphosphate | cytoplasm | 2.7.1.11 | YALI0D16357g and YALI0D16357g | -